AGORA2 Ureaplasma parvum serovar 6 str ATCC 27818: Fatty acid oxidation
Organism: Ureaplasma parvum serovar 6 str ATCC 27818
4 reactions and 1 gene.

reaction | equation | compartment | EC | gene rule | PMID
Acetyl Coenzyme A Carboxylase | Acetyl-CoA + ATP + Bicarbonate → ADP + proton + Malonyl-CoA + hydrogenphosphate | cytosol | 6.4.1.2 | - | -
Malonyl Coenzyme A-Acp Transacylase | acyl carrier protein + Malonyl-CoA ⇌ Coenzyme A + Malonyl-[acyl-carrier protein] | cytosol | 2.3.1.85 | - | -
fatty-acyl-ACP hydrolase, reversed | acyl carrier protein + proton + octadecanoate (n-C18:0) → Water + Octadecanoyl-ACP (n-C18:0ACP) | cytosol | 3.1.4.14 | - | -
Palmitoyl-CoA:retinol O-acyltransferase | O2 + Palmitoyl-CoA (n-C16:0CoA) + All-trans-Retinol → Retinyl Palmitate + Coenzyme A + Water | cytosol | - | UPA6_RS00250 | -